# Bacterial chemotaxis - Geminocystis sp. NIES-3709
KEGG pathway gen02030
Organism: Geminocystis sp. NIES-3709 (Prokaryotes > Bacteria > Cyanobacteriota > Geminocystis)
Projected from a reference pathway through KEGG orthologs, so not all of it need apply to this organism.
Class: Cellular Processes > Cell motility

Chemotaxis is the process by which cells sense chemical gradients in their environment and then move towards more favorable conditions. In chemotaxis, events at the receptors control autophosphorylation of the CheA histidine kinase, and the phosphohistidine is the substrate for the response regulator CheY, which catalyzes the transfer of the phosphoryl group to a conserved aspartate. The resulting CheY-P can interact with the switch mechanism in the motor. This interaction causes a change in behavior, such as in direction or speed of rotation of flagella.

## Interactions and regulation (reference wiring, genes placed by orthology)
* GM3709_2804 [cheA] activates GM3709_2806 [cheB] by phosphorylation.

## Genes
* GM3709_2804: signal transduction histidine kinase CheA [K03407; EC 2.7.13.3]
* GM3709_2808: positive regulator of CheA protein activity [K03408]
* GM3709_918: chemotaxis protein [K03408]
* GM3709_2806: chemotaxis response regulator protein-glutamate methylesterase CheB [K03412; EC 3.1.1.61, 3.5.1.44]
* GM3709_2807: chemotaxis protein methyltransferase CheR [K00575; EC 2.1.1.80]
